One subsystem of AGORA2 Streptococcus agalactiae GB00929, a genome-scale metabolic model of Streptococcus agalactiae GB00929, version 2.01: 11 reactions and 11 genes.

reaction | equation | compartment | EC | gene rule | PMID
acetyl-CoA C-acyltransferase (butanoyl-CoA) (r) | Acetyl-CoA + Butanoyl-CoA <-> 3-Oxohexanoyl-CoA + CoA | cytosol | 2.3.1.16 | SAG0362_RS113570 or (SAG0362_RS113570 or WP_000796107.1) | -
acetyl-CoA C-acyltransferase (hexanoyl-CoA) (r) | Acetyl-CoA + Hexanoyl-CoA (n-C6:0CoA) <-> 3-Oxooctanoyl-CoA + CoA | cytosol | 2.3.1.16 | SAG0362_RS113570 | -
acetyl-CoA C-acyltransferase (octanoyl-CoA) (r) | Acetyl-CoA + Octanoyl-CoA (n-C8:0CoA) <-> 3-Oxodecanoyl-CoA + CoA | cytosol | 2.3.1.16 | SAG0362_RS113570 | -
acetyl-CoA C-acyltransferase (decanoyl-CoA) (r) | Acetyl-CoA + Decanoyl-CoA (n-C10:0CoA) <-> 3-Oxododecanoyl-CoA + CoA | cytosol | 2.3.1.16 | SAG0362_RS113570 | -
acetyl-CoA C-acyltransferase (dodecanoyl-CoA) (r) | Acetyl-CoA + Dodecanoyl-CoA (n-C12:0CoA) <-> 3-Oxotetradecanoyl-CoA + CoA | cytosol | 2.3.1.16 | SAG0362_RS113570 | -
acetyl-CoA C-acyltransferase (tetradecanoyl-CoA) (r) | Acetyl-CoA + Tetradecanoyl-CoA (n-C14:0CoA) <-> 3-oxopalmitoyl-CoA(4-) + CoA | cytosol | 2.3.1.16 | SAG0362_RS113570 | -
Acetyl Coenzyme A Acp Transacylase | acyl carrier protein + Acetyl-CoA <-> Acetyl-ACP + CoA | cytosol | 2.3.1.38 | SAG0362_RS120665 and (SAG0362_RS122395 or SAG0362_RS120690) | -
(3S)-3-Hydroxyacyl-CoA:NAD+ oxidoreductase | (S)-3-Hydroxyacyl-CoA + NAD+ <-> 3-Oxoacyl-CoA + H+ + NADH | cytosol | - | SAG0362_RS120195 | -
(S)-3-Hydroxybutanoyl-CoA:NADP+ oxidoreductase | 3-Hydroxybutanoyl-CoA + NADP+ <-> Acetoacetyl-CoA + 2 H+ + NADPH | cytosol | - | WP_000153115.1 or SAG0362_RS120195 | -
Malonyl Coenzyme A-Acp Transacylase | acyl carrier protein + Malonyl-CoA <-> CoA + Malonyl-[acyl-carrier protein] | cytosol | 2.3.1.85 | SAG0362_RS120680 or WP_001045399.1 | -
Palmitoyl-CoA:retinol O-acyltransferase | O2 + Palmitoyl-CoA (n-C16:0CoA) + All-trans-Retinol -> Retinyl Palmitate + CoA + H2O | cytosol | - | WP_032457461.1 or SAG0362_RS119515 | -

Subsystem: Fatty acid oxidation